Cardiolipin Biosynthesis CL(i-12:0/a-17:0/i-13:0/i-15:0)[rac] (SMP0367268)

Organism: Homo sapiens
Category: Metabolite Pathway / Metabolic

Description
Cardiolipin (CL) is an important component of the inner mitochondrial membrane where it constitutes about 20% of the total lipid composition. It is essential for the optimal function of numerous enzymes that are involved in mitochondrial energy metabolism (Wikipedia). Cardiolipin biosynthesis occurs mainly in the mitochondria, but there also exists an alternative synthesis route for CDP-diacylglycerol that takes place in the endoplasmic reticulum. This second route may supplement this pathway. All membrane-localized enzymes are coloured dark green in the image. First, dihydroxyacetone phosphate (or glycerone phosphate) from glycolysis is used by the cytosolic enzyme glycerol-3-phosphate dehydrogenase [NAD(+)] to synthesize sn-glycerol 3-phosphate. Second, the mitochondrial outer membrane enzyme glycerol-3-phosphate acyltransferase esterifies an acyl-group to the sn-1 position of sn-glycerol 3-phosphate to form 1-acyl-sn-glycerol 3-phosphate (lysophosphatidic acid or LPA). Third, the enzyme 1-acyl-sn-glycerol-3-phosphate acyltransferase converts LPA into phosphatidic acid (PA or 1,2-diacyl-sn-glycerol 3-phosphate) by esterifying an acyl-group to the sn-2 position of the glycerol backbone. PA is then transferred to the inner mitochondrial membrane to continue cardiolipin synthesis. Fourth, magnesium-dependent phosphatidate cytidylyltransferase catalyzes the conversion of PA into CDP-diacylglycerol. Fifth, CDP-diacylglycerol--glycerol-3-phosphate 3-phosphatidyltransferase synthesizes phosphatidylglycerophosphate (PGP). Sixth, phosphatidylglycerophosphatase and protein-tyrosine phosphatase dephosphorylates PGP to form phosphatidylglycerol (PG). Last, cardiolipin synthase catalyzes the synthesis of cardiolipin by transferring a phosphatidyl group from a second CDP-diacylglycerol to PG. It requires a divalent metal cation cofactor.

Proteins
Glycerol-3-phosphate dehydrogenase [NAD(+)], cytoplasmic (GPD1, P21695); 1-Acyl-sn-glycerol-3-phosphate acyltransferase epsilon (AGPAT5, Q9NUQ2); Phosphatidate cytidylyltransferase 2 (CDS2, O95674); CDP-diacylglycerol--glycerol-3-phosphate 3-phosphatidyltransferase, mitochondrial (PGS1, Q32NB8); Phosphatidylglycerophosphatase and protein-tyrosine phosphatase 1 (PTPMT1, Q8WUK0); Cardiolipin synthase (CRLS1, Q9UJA2); Glycerol-3-phosphate acyltransferase

Genes in the diagram
GPAM

Metabolites
Anteisoheptadecanoyl-CoA; CDP-DG(i-12:0/a-17:0); CDP-DG(i-13:0/i-15:0); Coenzyme A; Cytidine monophosphate; Cytidine triphosphate; Dihydroxyacetone phosphate; Glycerol 3-phosphate; Hydrogen Ion; Isododecanoyl-CoA; LysoPA(i-12:0/0:0); NAD; NADH; PA(i-12:0/a-17:0); PG(16:0/16:0); PGP(i-12:0/a-17:0); Phosphate; Pyrophosphate; Water

Reactions among these elements
1. Dihydroxyacetone phosphate + NADH => Glycerol 3-phosphate + NAD; catalysed by Glycerol-3-phosphate dehydrogenase [NAD(+)], cytoplasmic (GPD1)
2. Isododecanoyl-CoA + Glycerol 3-phosphate => Coenzyme A + LysoPA(i-12:0/0:0); catalysed by Glycerol-3-phosphate acyltransferase (GPAM)
3. LysoPA(i-12:0/0:0) + Anteisoheptadecanoyl-CoA => PA(i-12:0/a-17:0) + Coenzyme A; catalysed by 1-Acyl-sn-glycerol-3-phosphate acyltransferase epsilon (AGPAT5)
4. Cytidine triphosphate + PA(i-12:0/a-17:0) => Pyrophosphate + CDP-DG(i-12:0/a-17:0); catalysed by Phosphatidate cytidylyltransferase 2 (CDS2)
5. CDP-DG(i-12:0/a-17:0) + Glycerol 3-phosphate => PGP(i-12:0/a-17:0) + Cytidine monophosphate; catalysed by CDP-diacylglycerol--glycerol-3-phosphate 3-phosphatidyltransferase, mitochondrial (PGS1)

References
PMID 16678169, PMID 21173190, PMID 22409430, PMID 18238778, PMID 16460752, PMID 24549054, PMID 7772607, PMID 14702039, PMID 17974005